One subsystem of Generic genome-scale metabolic model of Homo sapiens (QuantitativeBiology/ai-hackathon-humangem), a genome-scale metabolic model of Homo sapiens: 10 reactions and 7 genes.

1. Lecithin Retinol Acyltransferase, EC 2.3.1.135
   PC-LD pool + retinol → 2-lysolecithin pool + retinyl-ester  (cytosol)
   Genes: LRAT
   Evidence: PMID 14596594, 1503811, 15474300

2. Lecithin Retinol Acyltransferase (11-Cis), EC 1.14.14.1
   11-cis-retinol + PC-LD pool → 2-lysolecithin pool + retinyl-ester  (cytosol)
   Evidence: PMID 1503811

3. Lecithin Retinol Acyltransferase (9-Cis), EC 5.4.99.7
   9-cis-retinol + PC-LD pool → 2-lysolecithin pool + fatty acid 9-cis-retinol  (cytosol)
   Evidence: PMID 1503811

4. Retinol Dehydrogenase (9-Cis, NADPH), EC 1.1.1.105
   9-cis-retinol + NADP+ → 9-cis-retinal + H+ + NADPH  (cytosol)
   Genes: RDH11 or RDH8 or RDH12 or RDH13 or RDH14
   Evidence: PMID 12226107, 12372410, 12435598, 1503811, 15258582, 15322982

5. glutathione transferase (9-cis-retinal), EC 2.5.1.18
   9-cis-retinal + H+ + NADPH + O2 → 4-OH-retinal + H2O + NADP+  (cytosol)
   Evidence: PMID 9647871

6. glutathione transferase (11-cis-retinal), EC 2.5.1.18
   11-cis-retinal + H+ + NADPH + O2 → 4-OH-9-cis-retinal + H2O + NADP+  (cytosol)
   Evidence: PMID 9647871

7. Glucuronosyltransferase, EC 2.4.1.17
   UDP-glucuronate + Rac-5,6-Epoxy-Retinoate → rac-5,6-epoxy-retinoyl-beta-D-glucuronide + UDP  (cytosol)
   Genes: UGT1A1
   Evidence: PMID 10702251

8. prostaglandin-endoperoxide synthase (Vitamin A2), EC 1.14.99.1
   H2O + 2 NAD+ + Vitamin A2 ⇌ 3 H+ + 2 NADH + All-Trans-3,4-Didehydroretinoate  (cytosol)
   Evidence: PMID 9647871

9. catechol O-methyltransferase (13,14-Epoxy-Retinol), EC 2.1.1.6
   13,14-Epoxy-Retinol ⇌ 14-Hydroxy-4,14-Retro-Retinol  (cytosol)
   Evidence: PMID 9647871

10. 13,14-Epoxy-Retinol hydrolysis
   H2O + 13,14-Epoxy-Retinol ⇌ 13,14-Dihydroxy-Retinol  (cytosol)
   Evidence: PMID 7642543

Subsystem: Vitamin A metabolism